364_or_mb1_mdr_rdr_dp_mb2_lib_bz_fix (JorgeAEP/JorgeEspejel_MasterThesis): Nitrogen metabolism
Organism: an organism or community that the file does not name
9 reactions and 7 genes.
The model file names no subsystems; reactions are grouped by the subsystem or pathway that their identifiers have in BiGG, VMH, KEGG or MetaCyc, so a group may be only a fragment of its pathway.

1. Agmatine deaminase, EC 3.5.3.12
   Agmatine + H2O → N-Carbamoylputrescine + Ammonium  (cytosol)
   Genes: POLKBP_01243
   Rhea 18037, 18038; KEGG R01416; MetaNetX MNXR95529

2. N-carbamoylputrescine amidohydrolase
   N-Carbamoylputrescine + 2 H2O + H+ → Bicarbonate + Ammonium + Putrescine  (cytosol)
   Genes: POLKBP_00352 or POLKBP_01242
   MetaNetX MNXR96483

3. Allantoinase, EC 3.5.2.5
   Allantoin + H2O → Allantoate + H+  (cytosol)
   Genes: POLKBP_02790
   Rhea 30819, 30820; MetaNetX MNXR95769

4. Nitric oxide dioxygenase, EC 1.14.12.17
   NADH + 2 Nitric oxide + 2 O2 → H+ + NAD+ + 2 Nitrate  (cytosol)
   Genes: POLKBP_00842 or POLKBP_01536
   Rhea 19469, 19470; KEGG R05724; MetaNetX MNXR101996

5. Nitric oxide dioxygenase, EC 1.14.12.17
   NADPH + 2 Nitric oxide + 2 O2 → H+ + NADP+ + 2 Nitrate  (cytosol)
   Genes: POLKBP_00842 or POLKBP_01536
   Rhea 19465, 19466; KEGG R05725; MetaNetX MNXR101997

6. Nitrite Reductase (NADPH), EC 1.7.1.4
   5 H+ + 3 NADPH + Nitrite → 2 H2O + 3 NADP+ + Ammonium  (cytosol)
   Genes: POLKBP_03128
   Rhea 24632, 24633; KEGG R00789; MetaNetX MNXR102063

7. Nitrite reductase (NADH)
   4 H+ + 3 NADH + Nitrite → H2O + 3 NAD+ + Ammonium hydroxide  (cytosol)
   Genes: POLKBP_03128
   MetaNetX MNXR102068

8. Nitrite reductase (NADPH), EC 1.7.1.4
   4 H+ + 3 NADPH + Nitrite → H2O + 3 NADP+ + Ammonium hydroxide  (cytosol)
   Genes: POLKBP_03128
   MetaNetX MNXR102069

9. Ureidoglycolate hydrolase, EC 3.5.1.116, 3.5.3.19
   H2O + 2 H+ + (-)-Ureidoglycolate → CO2 + Glyoxylate + 2 Ammonium  (cytosol)
   Rhea 19809, 19810; KEGG R00469; MetaNetX MNXR105091

Genes: POLKBP_01243, POLKBP_02790, POLKBP_00352, POLKBP_01242, POLKBP_00842, POLKBP_01536, POLKBP_03128